Methane metabolism in Eggerthella lenta
Subsystem of 84112.3 (emmamglass/PATHGENN), a genome-scale metabolic model of Eggerthella lenta. It holds 8 reactions and 19 genes.
The model file names no subsystems; reactions are grouped by the subsystem or pathway that their identifiers have in BiGG, VMH, KEGG or MetaCyc, so a group may be only a fragment of its pathway.
Identifiers like chy:CHY_0733 are KEGG genes, often of other species, which seem to stand in for this genome's matching genes.

reaction | equation | compartment | EC | gene rule | PMID
Formate dehydrogenase (NADP+) | NADP + Formate => NADPH + CO2 | cytosol | 1.17.1.10, 1.2.1.43 | chy:CHY_0733 or dpi:BN4_10151 or dol:Dole_2825 or dwd:DSCW_19530 | -
carbon-monoxide,water:ferredoxin oxidoreductase | CO2 + 3 H+ + Reducedferredoxin <=> CO + H2O + Oxidizedferredoxin | cytosol | 1.2.7.4 | cthm:CFE_0172 or mmad:MMJJ_13350 or dto:TOL2_C04240 or cpas:Clopa_1483 or aar:Acear_1518 or meb:Abm4_1437 or gbm:Gbem_0071 | -
Fructose-Bisphosphate Aldolase, Putative | Glyceraldehyde3-phosphate + Glycerone-phosphate <=> D-fructose-1,6-bisphosphate | cytosol | 4.1.2.13 | ele:Elen_1230 or ele:Elen_2983 | -
Fructose-1,6-Bisphosphatase, Putative / D-Fructose-1,6-Bisphosphate 1-Phosphohydrolase, Putative / Fbpase, Putative | H2O + D-fructose-1,6-bisphosphate <=> D-fructose-6-phosphate + Phosphate | cytosol | 3.1.3.11 | ele:Elen_1471 | -
Phosphofructokinase | ATP + D-fructose-6-phosphate <=> ADP + H+ + D-fructose-1,6-bisphosphate | cytosol | 2.7.1.11 | ele:Elen_2735 | -
Hydrogen:Coenzyme F420 Oxidoreductase | Coenzyme F420 + H+ + H2 <=> Reduced coenzyme F420 | cytosol | 1.12.98.1 | dps:DP1008 | -
5,10-methylenetetrahydromethanopterin:glycine hydroxymethyltransferase | H4MPT + L-Serine <=> 5,10-Methylenetetrahydromethanopterin + H2O + Glycine | cytosol | 2.1.2.-, 2.1.2.1 | fnc:HMPREF0946_01282 or ele:Elen_1035 | -
(2S)-Lactyl-2-Diphospho-5'-Guanosine:7,8-Didemethyl-8-Hydroxy-5-Deazariboflavin Lactylphosphotransferase | 7,8-didemethyl-8-hydroxy-5-deazariboflavin + lactyl-(2)-diphospho-(5')-guanosine => 10-[(2S,3S,4R)-5-{[(1S)-1-carboxylatoethyl phosphonato]oxy}-2,3,4-trihydroxypentyl]-8-hydroxy- 2,4-dioxo-2H,3H,4H,10H-pyrimido[4,5-b]quinolin-3-ide + H+ + GMP | cytosol | 2.7.8.28 | oek:FFI11_000580 | -